SRR9220361.asm1 (Gibbons-Lab/2021_microbiome_course_data): Lysine metabolism
Organism: an organism or community that the file does not name
7 reactions and 3 genes.
The model file names no subsystems; reactions are grouped by the subsystem or pathway that their identifiers have in BiGG, VMH, KEGG or MetaCyc, so a group may be only a fragment of its pathway.

- L 2 Aminoadipate 6 semialdehyde + H2O + Nicotinamide adenine dinucleotide -> L 2 Aminoadipate + 2 H+ + Nicotinamide adenine dinucleotide - reduced in the cytosol. L-aminoadipate-semialdehyde dehydrogenase (NADH) (EC 1.2.1.31), no gene assigned.
- 2 Oxoadipate + L-Glutamate <-> L 2 Aminoadipate + 2-Oxoglutarate in the cytosol. 2 aminoadipate transaminase (EC 2.6.1.39), encoded by k141_27_96.
- 5-Aminopentanoate + 2-Oxoglutarate <-> L-Glutamate + 5-Oxopentanoate in the cytosol. 5-aminopentanoate:2-oxoglutarate aminotransferase (EC 2.6.1.48), no gene assigned.
- H2O + Nicotinamide adenine dinucleotide + 5-Oxopentanoate <-> Glutarate + 2 H+ + Nicotinamide adenine dinucleotide - reduced in the cytosol. Glutarate-semialdehyde:NAD+ oxidoreductase (EC 1.2.1.20), encoded by k141_127_20.
- ATP + Coenzyme A + Glutarate -> ADP + Glutaryl-CoA mitochondria + Phosphate in the cytosol. Glutaryl-CoA synthetase (EC 6.2.1.6), no gene assigned.
- S-Glutaryldihydrolipoamide + Coenzyme A <-> Dihydrolipoamide + Glutaryl-CoA mitochondria in the cytosol. Glutaryl CoAdihydrolipoamide S succinyltransferase (EC 2.3.1.61), encoded by k141_27_54.
- 2 Oxoadipate + H+ + Lipoamide -> S-Glutaryldihydrolipoamide + CO2 in the cytosol. 2 Oxoadipatelipoamde 2 oxidoreductase decarboxylating and acceptor succinylating (EC 1.2.4.2), encoded by k141_27_54.